One subsystem of aferrooxidans (SophiaSantos/DesignOptimizationMicrobialCommunities), a genome-scale metabolic model of an organism or community that the file does not name: 12 reactions.
The model file names no subsystems; reactions are grouped by the subsystem or pathway that their identifiers have in BiGG, VMH, KEGG or MetaCyc, so a group may be only a fragment of its pathway.

- Isocitrate <=> cis-Aconitate + H2O in the cytoplasmic. Isocitrate <=> cis-Aconitate + H2O, no gene assigned.
- Citrate <=> cis-Aconitate + H2O in the cytoplasmic. Citrate <=> cis-Aconitate + H2O, no gene assigned.
- Oxaloacetate + H2O + Acetyl-CoA => CoA + Citrate in the cytoplasmic. Acetyl-CoA + H2O + Oxaloacetate => Citrate + CoA, no gene assigned.
- NADP+ + Isocitrate <=> Oxalosuccinate + NADPH + H+ in the cytoplasmic. Isocitrate + NADP+ <=> Oxalosuccinate + NADPH + H+, no gene assigned.
- Oxalosuccinate <=> CO2 + 2-Oxoglutarate in the cytoplasmic. Oxalosuccinate <=> 2-Oxoglutarate + CO2, no gene assigned.
- Thiamin diphosphate + 2-Oxoglutarate => 3-Carboxy-1-hydroxypropyl-ThPP + CO2 in the cytoplasmic. 2-Oxoglutarate + Thiamin diphosphate => 3-Carboxy-1-hydroxypropyl-ThPP + CO2, no gene assigned.
- Enzyme N6-(lipoyl)lysine + 3-Carboxy-1-hydroxypropyl-ThPP => Enzyme N6-(S-succinyldihydrolipoyl)lysine + Thiamin diphosphate in the cytoplasmic. 3-Carboxy-1-hydroxypropyl-ThPP:lipoamde, no gene assigned.
- Enzyme N6-(S-succinyldihydrolipoyl)lysine + CoA => Succinyl-CoA + Enzyme N6-(dihydrolipoyl)lysine in the cytoplasmic. succinyl-CoA:enzyme N6-(dihydrolipoyl)lysine S-succinyltransferase, no gene assigned.
- Succinate + CoA + ATP <=> Succinyl-CoA + ADP + Orthophosphate in the cytoplasmic. ATP + Succinate + CoA <=> ADP + Orthophosphate + Succinyl-CoA, no gene assigned.
- Oxaloacetate + NADH + H+ <=> (S)-Malate + NAD+ in the cytoplasmic. NADH + Oxaloacetate + H+ <=> NAD+ + (S)-Malate, no gene assigned.
- (S)-Malate <=> Fumarate + H2O in the cytoplasmic. (S)-Malate <=> Fumarate + H2O, no gene assigned.
- Menaquinone-9 + Fumarate <=> Menaquinol-9 + Succinate in the cytoplasmic. Fumarate + Menaquinone-9 <=> Succinate + Menaquinol-9, no gene assigned.

Subsystem: Citrate cycle (TCA cycle)